ecHuman-GEM-integrated (HanhanXioyoge/ECOMAP): Transport (part 6 of 37)
Organism: Homo sapiens
7881 reactions and 648 genes.
The model file names no subsystems; reactions are grouped by the subsystem or pathway that their identifiers have in BiGG, VMH, KEGG or MetaCyc, so a group may be only a fragment of its pathway.

reaction | equation | compartment | EC | gene rule | PMID
MAR06013_REV_EXP_1: (reversible) | 2-hydroxybutyrate [extracellular] + retinoate [cytosol] -> 2-hydroxybutyrate [cytosol] + retinoate [extracellular] | several | - | SLC16A8 | -
MAR06013_EXP_1 | 2-hydroxybutyrate [cytosol] + retinoate [extracellular] -> 2-hydroxybutyrate [extracellular] + retinoate [cytosol] | several | - | SLC16A8 | -
MAR06013_REV_EXP_2: (reversible) | 2-hydroxybutyrate [extracellular] + retinoate [cytosol] -> 2-hydroxybutyrate [cytosol] + retinoate [extracellular] | several | - | SLC16A6 | -
MAR06013_EXP_2 | 2-hydroxybutyrate [cytosol] + retinoate [extracellular] -> 2-hydroxybutyrate [extracellular] + retinoate [cytosol] | several | - | SLC16A6 | -
MAR06013_REV_EXP_3: (reversible) | 2-hydroxybutyrate [extracellular] + retinoate [cytosol] -> 2-hydroxybutyrate [cytosol] + retinoate [extracellular] | several | - | SLC16A7 | -
MAR06013_EXP_3 | 2-hydroxybutyrate [cytosol] + retinoate [extracellular] -> 2-hydroxybutyrate [extracellular] + retinoate [cytosol] | several | - | SLC16A7 | -
MAR06013_REV_EXP_4: (reversible) | 2-hydroxybutyrate [extracellular] + retinoate [cytosol] -> 2-hydroxybutyrate [cytosol] + retinoate [extracellular] | several | - | SLC16A3 | -
MAR06013_EXP_4 | 2-hydroxybutyrate [cytosol] + retinoate [extracellular] -> 2-hydroxybutyrate [extracellular] + retinoate [cytosol] | several | - | SLC16A3 | -
MAR06013_REV_EXP_5: (reversible) | 2-hydroxybutyrate [extracellular] + retinoate [cytosol] -> 2-hydroxybutyrate [cytosol] + retinoate [extracellular] | several | - | SLC16A1 | -
MAR06013_EXP_5 | 2-hydroxybutyrate [cytosol] + retinoate [extracellular] -> 2-hydroxybutyrate [extracellular] + retinoate [cytosol] | several | - | SLC16A1 | -
MAR06013_REV_EXP_6: (reversible) | 2-hydroxybutyrate [extracellular] + retinoate [cytosol] -> 2-hydroxybutyrate [cytosol] + retinoate [extracellular] | several | - | SLC16A4 | -
MAR06013_EXP_6 | 2-hydroxybutyrate [cytosol] + retinoate [extracellular] -> 2-hydroxybutyrate [extracellular] + retinoate [cytosol] | several | - | SLC16A4 | -
MAR06013_REV_EXP_7: (reversible) | 2-hydroxybutyrate [extracellular] + retinoate [cytosol] -> 2-hydroxybutyrate [cytosol] + retinoate [extracellular] | several | - | SLC16A5 | -
MAR06013_EXP_7 | 2-hydroxybutyrate [cytosol] + retinoate [extracellular] -> 2-hydroxybutyrate [extracellular] + retinoate [cytosol] | several | - | SLC16A5 | -
MAR06030_REV_EXP_1: (reversible) | 2-hydroxybutyrate [extracellular] + AKG [cytosol] -> 2-hydroxybutyrate [cytosol] + AKG [extracellular] | several | - | SLC16A8 | -
MAR06030_EXP_1 | 2-hydroxybutyrate [cytosol] + AKG [extracellular] -> 2-hydroxybutyrate [extracellular] + AKG [cytosol] | several | - | SLC16A8 | -
MAR06030_REV_EXP_2: (reversible) | 2-hydroxybutyrate [extracellular] + AKG [cytosol] -> 2-hydroxybutyrate [cytosol] + AKG [extracellular] | several | - | SLC16A6 | -
MAR06030_EXP_2 | 2-hydroxybutyrate [cytosol] + AKG [extracellular] -> 2-hydroxybutyrate [extracellular] + AKG [cytosol] | several | - | SLC16A6 | -
MAR06030_REV_EXP_3: (reversible) | 2-hydroxybutyrate [extracellular] + AKG [cytosol] -> 2-hydroxybutyrate [cytosol] + AKG [extracellular] | several | - | SLC16A7 | -
MAR06030_EXP_3 | 2-hydroxybutyrate [cytosol] + AKG [extracellular] -> 2-hydroxybutyrate [extracellular] + AKG [cytosol] | several | - | SLC16A7 | -
MAR06030_REV_EXP_4: (reversible) | 2-hydroxybutyrate [extracellular] + AKG [cytosol] -> 2-hydroxybutyrate [cytosol] + AKG [extracellular] | several | - | SLC16A3 | -
MAR06030_EXP_4 | 2-hydroxybutyrate [cytosol] + AKG [extracellular] -> 2-hydroxybutyrate [extracellular] + AKG [cytosol] | several | - | SLC16A3 | -
MAR06030_REV_EXP_5: (reversible) | 2-hydroxybutyrate [extracellular] + AKG [cytosol] -> 2-hydroxybutyrate [cytosol] + AKG [extracellular] | several | - | SLC16A1 | -
MAR06030_EXP_5 | 2-hydroxybutyrate [cytosol] + AKG [extracellular] -> 2-hydroxybutyrate [extracellular] + AKG [cytosol] | several | - | SLC16A1 | -
MAR06030_REV_EXP_6: (reversible) | 2-hydroxybutyrate [extracellular] + AKG [cytosol] -> 2-hydroxybutyrate [cytosol] + AKG [extracellular] | several | - | SLC16A4 | -
MAR06030_EXP_6 | 2-hydroxybutyrate [cytosol] + AKG [extracellular] -> 2-hydroxybutyrate [extracellular] + AKG [cytosol] | several | - | SLC16A4 | -
MAR06030_REV_EXP_7: (reversible) | 2-hydroxybutyrate [extracellular] + AKG [cytosol] -> 2-hydroxybutyrate [cytosol] + AKG [extracellular] | several | - | SLC16A5 | -
MAR06030_EXP_7 | 2-hydroxybutyrate [cytosol] + AKG [extracellular] -> 2-hydroxybutyrate [extracellular] + AKG [cytosol] | several | - | SLC16A5 | -
MAR06054_EXP_1 | (R)-3-hydroxybutanoate [cytosol] + 2-hydroxybutyrate [extracellular] -> (R)-3-hydroxybutanoate [extracellular] + 2-hydroxybutyrate [cytosol] | several | - | SLC16A8 | -
MAR05018 | (R)-3-hydroxybutanoate [extracellular] + H+ [extracellular] -> (R)-3-hydroxybutanoate [cytosol] + H+ [cytosol] | several | - | SLC16A8 or SLC16A6 or SLC16A7 or SLC16A3 or SLC16A1 or SLC16A4 or SLC16A5 | -
MAR05016 | (R)-3-hydroxybutanoate [cytosol] + H+ [cytosol] -> (R)-3-hydroxybutanoate [mitochondria] + H+ [mitochondria] | several | - | SLC16A1 | -
MAR05015 | (R)-3-hydroxybutanoate [mitochondria] + H+ [inner mitochondria] -> (R)-3-hydroxybutanoate [cytosol] + H+ [mitochondria] | several | - | - | -
MAR06021_EXP_1 | (R)-3-hydroxybutanoate [cytosol] + pyruvate [extracellular] -> (R)-3-hydroxybutanoate [extracellular] + pyruvate [cytosol] | several | - | SLC16A8 | -
MAR06021_REV_EXP_1: (reversible) | (R)-3-hydroxybutanoate [extracellular] + pyruvate [cytosol] -> (R)-3-hydroxybutanoate [cytosol] + pyruvate [extracellular] | several | - | SLC16A8 | -
MAR06021_EXP_2 | (R)-3-hydroxybutanoate [cytosol] + pyruvate [extracellular] -> (R)-3-hydroxybutanoate [extracellular] + pyruvate [cytosol] | several | - | SLC16A6 | -
MAR06021_REV_EXP_2: (reversible) | (R)-3-hydroxybutanoate [extracellular] + pyruvate [cytosol] -> (R)-3-hydroxybutanoate [cytosol] + pyruvate [extracellular] | several | - | SLC16A6 | -
MAR06021_EXP_3 | (R)-3-hydroxybutanoate [cytosol] + pyruvate [extracellular] -> (R)-3-hydroxybutanoate [extracellular] + pyruvate [cytosol] | several | - | SLC16A7 | -
MAR06021_REV_EXP_3: (reversible) | (R)-3-hydroxybutanoate [extracellular] + pyruvate [cytosol] -> (R)-3-hydroxybutanoate [cytosol] + pyruvate [extracellular] | several | - | SLC16A7 | -
MAR06021_EXP_4 | (R)-3-hydroxybutanoate [cytosol] + pyruvate [extracellular] -> (R)-3-hydroxybutanoate [extracellular] + pyruvate [cytosol] | several | - | SLC16A3 | -
MAR06021_REV_EXP_4: (reversible) | (R)-3-hydroxybutanoate [extracellular] + pyruvate [cytosol] -> (R)-3-hydroxybutanoate [cytosol] + pyruvate [extracellular] | several | - | SLC16A3 | -
MAR06021_EXP_5 | (R)-3-hydroxybutanoate [cytosol] + pyruvate [extracellular] -> (R)-3-hydroxybutanoate [extracellular] + pyruvate [cytosol] | several | - | SLC16A1 | -
MAR06021_REV_EXP_5: (reversible) | (R)-3-hydroxybutanoate [extracellular] + pyruvate [cytosol] -> (R)-3-hydroxybutanoate [cytosol] + pyruvate [extracellular] | several | - | SLC16A1 | -
MAR06021_EXP_6 | (R)-3-hydroxybutanoate [cytosol] + pyruvate [extracellular] -> (R)-3-hydroxybutanoate [extracellular] + pyruvate [cytosol] | several | - | SLC16A4 | -
MAR06021_REV_EXP_6: (reversible) | (R)-3-hydroxybutanoate [extracellular] + pyruvate [cytosol] -> (R)-3-hydroxybutanoate [cytosol] + pyruvate [extracellular] | several | - | SLC16A4 | -
MAR06021_EXP_7 | (R)-3-hydroxybutanoate [cytosol] + pyruvate [extracellular] -> (R)-3-hydroxybutanoate [extracellular] + pyruvate [cytosol] | several | - | SLC16A5 | -
MAR06021_REV_EXP_7: (reversible) | (R)-3-hydroxybutanoate [extracellular] + pyruvate [cytosol] -> (R)-3-hydroxybutanoate [cytosol] + pyruvate [extracellular] | several | - | SLC16A5 | -
MAR06029_EXP_1 | (R)-3-hydroxybutanoate [cytosol] + AKG [extracellular] -> (R)-3-hydroxybutanoate [extracellular] + AKG [cytosol] | several | - | SLC16A8 | -
MAR06029_REV_EXP_1: (reversible) | (R)-3-hydroxybutanoate [extracellular] + AKG [cytosol] -> (R)-3-hydroxybutanoate [cytosol] + AKG [extracellular] | several | - | SLC16A8 | -
MAR06029_EXP_2 | (R)-3-hydroxybutanoate [cytosol] + AKG [extracellular] -> (R)-3-hydroxybutanoate [extracellular] + AKG [cytosol] | several | - | SLC16A6 | -
MAR06029_REV_EXP_2: (reversible) | (R)-3-hydroxybutanoate [extracellular] + AKG [cytosol] -> (R)-3-hydroxybutanoate [cytosol] + AKG [extracellular] | several | - | SLC16A6 | -
MAR06029_EXP_3 | (R)-3-hydroxybutanoate [cytosol] + AKG [extracellular] -> (R)-3-hydroxybutanoate [extracellular] + AKG [cytosol] | several | - | SLC16A7 | -
MAR06029_REV_EXP_3: (reversible) | (R)-3-hydroxybutanoate [extracellular] + AKG [cytosol] -> (R)-3-hydroxybutanoate [cytosol] + AKG [extracellular] | several | - | SLC16A7 | -
MAR06029_EXP_4 | (R)-3-hydroxybutanoate [cytosol] + AKG [extracellular] -> (R)-3-hydroxybutanoate [extracellular] + AKG [cytosol] | several | - | SLC16A3 | -
MAR06029_REV_EXP_4: (reversible) | (R)-3-hydroxybutanoate [extracellular] + AKG [cytosol] -> (R)-3-hydroxybutanoate [cytosol] + AKG [extracellular] | several | - | SLC16A3 | -
MAR06029_EXP_5 | (R)-3-hydroxybutanoate [cytosol] + AKG [extracellular] -> (R)-3-hydroxybutanoate [extracellular] + AKG [cytosol] | several | - | SLC16A1 | -
MAR06029_REV_EXP_5: (reversible) | (R)-3-hydroxybutanoate [extracellular] + AKG [cytosol] -> (R)-3-hydroxybutanoate [cytosol] + AKG [extracellular] | several | - | SLC16A1 | -
MAR06029_EXP_6 | (R)-3-hydroxybutanoate [cytosol] + AKG [extracellular] -> (R)-3-hydroxybutanoate [extracellular] + AKG [cytosol] | several | - | SLC16A4 | -
MAR06029_REV_EXP_6: (reversible) | (R)-3-hydroxybutanoate [extracellular] + AKG [cytosol] -> (R)-3-hydroxybutanoate [cytosol] + AKG [extracellular] | several | - | SLC16A4 | -
MAR06029_EXP_7 | (R)-3-hydroxybutanoate [cytosol] + AKG [extracellular] -> (R)-3-hydroxybutanoate [extracellular] + AKG [cytosol] | several | - | SLC16A5 | -
MAR06029_REV_EXP_7: (reversible) | (R)-3-hydroxybutanoate [extracellular] + AKG [cytosol] -> (R)-3-hydroxybutanoate [cytosol] + AKG [extracellular] | several | - | SLC16A5 | -
MAR06036_EXP_1 | (R)-3-hydroxybutanoate [cytosol] + acetate [extracellular] -> (R)-3-hydroxybutanoate [extracellular] + acetate [cytosol] | several | - | SLC16A8 | -
MAR06036_REV_EXP_1: (reversible) | (R)-3-hydroxybutanoate [extracellular] + acetate [cytosol] -> (R)-3-hydroxybutanoate [cytosol] + acetate [extracellular] | several | - | SLC16A8 | -
MAR06036_EXP_2 | (R)-3-hydroxybutanoate [cytosol] + acetate [extracellular] -> (R)-3-hydroxybutanoate [extracellular] + acetate [cytosol] | several | - | SLC16A6 | -
MAR06036_REV_EXP_2: (reversible) | (R)-3-hydroxybutanoate [extracellular] + acetate [cytosol] -> (R)-3-hydroxybutanoate [cytosol] + acetate [extracellular] | several | - | SLC16A6 | -
MAR06036_EXP_3 | (R)-3-hydroxybutanoate [cytosol] + acetate [extracellular] -> (R)-3-hydroxybutanoate [extracellular] + acetate [cytosol] | several | - | SLC16A7 | -
MAR06036_REV_EXP_3: (reversible) | (R)-3-hydroxybutanoate [extracellular] + acetate [cytosol] -> (R)-3-hydroxybutanoate [cytosol] + acetate [extracellular] | several | - | SLC16A7 | -
MAR06036_EXP_4 | (R)-3-hydroxybutanoate [cytosol] + acetate [extracellular] -> (R)-3-hydroxybutanoate [extracellular] + acetate [cytosol] | several | - | SLC16A3 | -
MAR06036_REV_EXP_4: (reversible) | (R)-3-hydroxybutanoate [extracellular] + acetate [cytosol] -> (R)-3-hydroxybutanoate [cytosol] + acetate [extracellular] | several | - | SLC16A3 | -
MAR06036_EXP_5 | (R)-3-hydroxybutanoate [cytosol] + acetate [extracellular] -> (R)-3-hydroxybutanoate [extracellular] + acetate [cytosol] | several | - | SLC16A1 | -
MAR06036_REV_EXP_5: (reversible) | (R)-3-hydroxybutanoate [extracellular] + acetate [cytosol] -> (R)-3-hydroxybutanoate [cytosol] + acetate [extracellular] | several | - | SLC16A1 | -
MAR06036_EXP_6 | (R)-3-hydroxybutanoate [cytosol] + acetate [extracellular] -> (R)-3-hydroxybutanoate [extracellular] + acetate [cytosol] | several | - | SLC16A4 | -
MAR06036_REV_EXP_6: (reversible) | (R)-3-hydroxybutanoate [extracellular] + acetate [cytosol] -> (R)-3-hydroxybutanoate [cytosol] + acetate [extracellular] | several | - | SLC16A4 | -
MAR06036_EXP_7 | (R)-3-hydroxybutanoate [cytosol] + acetate [extracellular] -> (R)-3-hydroxybutanoate [extracellular] + acetate [cytosol] | several | - | SLC16A5 | -
MAR06036_REV_EXP_7: (reversible) | (R)-3-hydroxybutanoate [extracellular] + acetate [cytosol] -> (R)-3-hydroxybutanoate [cytosol] + acetate [extracellular] | several | - | SLC16A5 | -
MAR06041_EXP_1 | (R)-3-hydroxybutanoate [cytosol] + formate [extracellular] -> (R)-3-hydroxybutanoate [extracellular] + formate [cytosol] | several | - | SLC16A8 | -
MAR06041_REV_EXP_1: (reversible) | (R)-3-hydroxybutanoate [extracellular] + formate [cytosol] -> (R)-3-hydroxybutanoate [cytosol] + formate [extracellular] | several | - | SLC16A8 | -
MAR06041_EXP_2 | (R)-3-hydroxybutanoate [cytosol] + formate [extracellular] -> (R)-3-hydroxybutanoate [extracellular] + formate [cytosol] | several | - | SLC16A6 | -
MAR06041_REV_EXP_2: (reversible) | (R)-3-hydroxybutanoate [extracellular] + formate [cytosol] -> (R)-3-hydroxybutanoate [cytosol] + formate [extracellular] | several | - | SLC16A6 | -
MAR06041_EXP_3 | (R)-3-hydroxybutanoate [cytosol] + formate [extracellular] -> (R)-3-hydroxybutanoate [extracellular] + formate [cytosol] | several | - | SLC16A7 | -
MAR06041_REV_EXP_3: (reversible) | (R)-3-hydroxybutanoate [extracellular] + formate [cytosol] -> (R)-3-hydroxybutanoate [cytosol] + formate [extracellular] | several | - | SLC16A7 | -
MAR06041_EXP_4 | (R)-3-hydroxybutanoate [cytosol] + formate [extracellular] -> (R)-3-hydroxybutanoate [extracellular] + formate [cytosol] | several | - | SLC16A3 | -
MAR06041_REV_EXP_4: (reversible) | (R)-3-hydroxybutanoate [extracellular] + formate [cytosol] -> (R)-3-hydroxybutanoate [cytosol] + formate [extracellular] | several | - | SLC16A3 | -
MAR06041_EXP_5 | (R)-3-hydroxybutanoate [cytosol] + formate [extracellular] -> (R)-3-hydroxybutanoate [extracellular] + formate [cytosol] | several | - | SLC16A1 | -
MAR06041_REV_EXP_5: (reversible) | (R)-3-hydroxybutanoate [extracellular] + formate [cytosol] -> (R)-3-hydroxybutanoate [cytosol] + formate [extracellular] | several | - | SLC16A1 | -
MAR06041_EXP_6 | (R)-3-hydroxybutanoate [cytosol] + formate [extracellular] -> (R)-3-hydroxybutanoate [extracellular] + formate [cytosol] | several | - | SLC16A4 | -
MAR06041_REV_EXP_6: (reversible) | (R)-3-hydroxybutanoate [extracellular] + formate [cytosol] -> (R)-3-hydroxybutanoate [cytosol] + formate [extracellular] | several | - | SLC16A4 | -
MAR06041_EXP_7 | (R)-3-hydroxybutanoate [cytosol] + formate [extracellular] -> (R)-3-hydroxybutanoate [extracellular] + formate [cytosol] | several | - | SLC16A5 | -
MAR06041_REV_EXP_7: (reversible) | (R)-3-hydroxybutanoate [extracellular] + formate [cytosol] -> (R)-3-hydroxybutanoate [cytosol] + formate [extracellular] | several | - | SLC16A5 | -
MAR06045_EXP_1 | (R)-3-hydroxybutanoate [cytosol] + propanoate [extracellular] -> (R)-3-hydroxybutanoate [extracellular] + propanoate [cytosol] | several | - | SLC16A8 | -
MAR06045_REV_EXP_1: (reversible) | (R)-3-hydroxybutanoate [extracellular] + propanoate [cytosol] -> (R)-3-hydroxybutanoate [cytosol] + propanoate [extracellular] | several | - | SLC16A8 | -
MAR06045_EXP_2 | (R)-3-hydroxybutanoate [cytosol] + propanoate [extracellular] -> (R)-3-hydroxybutanoate [extracellular] + propanoate [cytosol] | several | - | SLC16A6 | -
MAR06045_REV_EXP_2: (reversible) | (R)-3-hydroxybutanoate [extracellular] + propanoate [cytosol] -> (R)-3-hydroxybutanoate [cytosol] + propanoate [extracellular] | several | - | SLC16A6 | -
MAR06045_EXP_3 | (R)-3-hydroxybutanoate [cytosol] + propanoate [extracellular] -> (R)-3-hydroxybutanoate [extracellular] + propanoate [cytosol] | several | - | SLC16A7 | -
MAR06045_REV_EXP_3: (reversible) | (R)-3-hydroxybutanoate [extracellular] + propanoate [cytosol] -> (R)-3-hydroxybutanoate [cytosol] + propanoate [extracellular] | several | - | SLC16A7 | -
MAR06045_EXP_4 | (R)-3-hydroxybutanoate [cytosol] + propanoate [extracellular] -> (R)-3-hydroxybutanoate [extracellular] + propanoate [cytosol] | several | - | SLC16A3 | -
MAR06045_REV_EXP_4: (reversible) | (R)-3-hydroxybutanoate [extracellular] + propanoate [cytosol] -> (R)-3-hydroxybutanoate [cytosol] + propanoate [extracellular] | several | - | SLC16A3 | -
MAR06045_EXP_5 | (R)-3-hydroxybutanoate [cytosol] + propanoate [extracellular] -> (R)-3-hydroxybutanoate [extracellular] + propanoate [cytosol] | several | - | SLC16A1 | -
MAR06045_REV_EXP_5: (reversible) | (R)-3-hydroxybutanoate [extracellular] + propanoate [cytosol] -> (R)-3-hydroxybutanoate [cytosol] + propanoate [extracellular] | several | - | SLC16A1 | -
MAR06045_EXP_6 | (R)-3-hydroxybutanoate [cytosol] + propanoate [extracellular] -> (R)-3-hydroxybutanoate [extracellular] + propanoate [cytosol] | several | - | SLC16A4 | -
MAR06045_REV_EXP_6: (reversible) | (R)-3-hydroxybutanoate [extracellular] + propanoate [cytosol] -> (R)-3-hydroxybutanoate [cytosol] + propanoate [extracellular] | several | - | SLC16A4 | -
MAR06045_EXP_7 | (R)-3-hydroxybutanoate [cytosol] + propanoate [extracellular] -> (R)-3-hydroxybutanoate [extracellular] + propanoate [cytosol] | several | - | SLC16A5 | -
MAR06045_REV_EXP_7: (reversible) | (R)-3-hydroxybutanoate [extracellular] + propanoate [cytosol] -> (R)-3-hydroxybutanoate [cytosol] + propanoate [extracellular] | several | - | SLC16A5 | -
MAR06047_EXP_1 | (R)-3-hydroxybutanoate [cytosol] + acetoacetate [extracellular] -> (R)-3-hydroxybutanoate [extracellular] + acetoacetate [cytosol] | several | - | SLC16A8 | -
MAR06047_REV_EXP_1: (reversible) | (R)-3-hydroxybutanoate [extracellular] + acetoacetate [cytosol] -> (R)-3-hydroxybutanoate [cytosol] + acetoacetate [extracellular] | several | - | SLC16A8 | -
MAR06047_EXP_2 | (R)-3-hydroxybutanoate [cytosol] + acetoacetate [extracellular] -> (R)-3-hydroxybutanoate [extracellular] + acetoacetate [cytosol] | several | - | SLC16A6 | -
MAR06047_REV_EXP_2: (reversible) | (R)-3-hydroxybutanoate [extracellular] + acetoacetate [cytosol] -> (R)-3-hydroxybutanoate [cytosol] + acetoacetate [extracellular] | several | - | SLC16A6 | -
MAR06047_EXP_3 | (R)-3-hydroxybutanoate [cytosol] + acetoacetate [extracellular] -> (R)-3-hydroxybutanoate [extracellular] + acetoacetate [cytosol] | several | - | SLC16A7 | -
MAR06047_REV_EXP_3: (reversible) | (R)-3-hydroxybutanoate [extracellular] + acetoacetate [cytosol] -> (R)-3-hydroxybutanoate [cytosol] + acetoacetate [extracellular] | several | - | SLC16A7 | -
MAR06047_EXP_4 | (R)-3-hydroxybutanoate [cytosol] + acetoacetate [extracellular] -> (R)-3-hydroxybutanoate [extracellular] + acetoacetate [cytosol] | several | - | SLC16A3 | -
MAR06047_REV_EXP_4: (reversible) | (R)-3-hydroxybutanoate [extracellular] + acetoacetate [cytosol] -> (R)-3-hydroxybutanoate [cytosol] + acetoacetate [extracellular] | several | - | SLC16A3 | -
MAR06047_EXP_5 | (R)-3-hydroxybutanoate [cytosol] + acetoacetate [extracellular] -> (R)-3-hydroxybutanoate [extracellular] + acetoacetate [cytosol] | several | - | SLC16A1 | -
MAR06047_REV_EXP_5: (reversible) | (R)-3-hydroxybutanoate [extracellular] + acetoacetate [cytosol] -> (R)-3-hydroxybutanoate [cytosol] + acetoacetate [extracellular] | several | - | SLC16A1 | -
MAR06047_EXP_6 | (R)-3-hydroxybutanoate [cytosol] + acetoacetate [extracellular] -> (R)-3-hydroxybutanoate [extracellular] + acetoacetate [cytosol] | several | - | SLC16A4 | -
MAR06047_REV_EXP_6: (reversible) | (R)-3-hydroxybutanoate [extracellular] + acetoacetate [cytosol] -> (R)-3-hydroxybutanoate [cytosol] + acetoacetate [extracellular] | several | - | SLC16A4 | -
MAR06047_EXP_7 | (R)-3-hydroxybutanoate [cytosol] + acetoacetate [extracellular] -> (R)-3-hydroxybutanoate [extracellular] + acetoacetate [cytosol] | several | - | SLC16A5 | -
MAR06047_REV_EXP_7: (reversible) | (R)-3-hydroxybutanoate [extracellular] + acetoacetate [cytosol] -> (R)-3-hydroxybutanoate [cytosol] + acetoacetate [extracellular] | several | - | SLC16A5 | -
MAR06050_EXP_1 | (R)-3-hydroxybutanoate [cytosol] + L-lactate [extracellular] -> (R)-3-hydroxybutanoate [extracellular] + L-lactate [cytosol] | several | - | SLC16A8 | -
MAR06050_REV_EXP_1: (reversible) | (R)-3-hydroxybutanoate [extracellular] + L-lactate [cytosol] -> (R)-3-hydroxybutanoate [cytosol] + L-lactate [extracellular] | several | - | SLC16A8 | -
MAR06050_EXP_2 | (R)-3-hydroxybutanoate [cytosol] + L-lactate [extracellular] -> (R)-3-hydroxybutanoate [extracellular] + L-lactate [cytosol] | several | - | SLC16A6 | -
MAR06050_REV_EXP_2: (reversible) | (R)-3-hydroxybutanoate [extracellular] + L-lactate [cytosol] -> (R)-3-hydroxybutanoate [cytosol] + L-lactate [extracellular] | several | - | SLC16A6 | -
MAR06050_EXP_3 | (R)-3-hydroxybutanoate [cytosol] + L-lactate [extracellular] -> (R)-3-hydroxybutanoate [extracellular] + L-lactate [cytosol] | several | - | SLC16A7 | -
MAR06050_REV_EXP_3: (reversible) | (R)-3-hydroxybutanoate [extracellular] + L-lactate [cytosol] -> (R)-3-hydroxybutanoate [cytosol] + L-lactate [extracellular] | several | - | SLC16A7 | -
MAR06050_EXP_4 | (R)-3-hydroxybutanoate [cytosol] + L-lactate [extracellular] -> (R)-3-hydroxybutanoate [extracellular] + L-lactate [cytosol] | several | - | SLC16A3 | -
MAR06050_REV_EXP_4: (reversible) | (R)-3-hydroxybutanoate [extracellular] + L-lactate [cytosol] -> (R)-3-hydroxybutanoate [cytosol] + L-lactate [extracellular] | several | - | SLC16A3 | -
MAR06050_EXP_5 | (R)-3-hydroxybutanoate [cytosol] + L-lactate [extracellular] -> (R)-3-hydroxybutanoate [extracellular] + L-lactate [cytosol] | several | - | SLC16A1 | -
MAR06050_REV_EXP_5: (reversible) | (R)-3-hydroxybutanoate [extracellular] + L-lactate [cytosol] -> (R)-3-hydroxybutanoate [cytosol] + L-lactate [extracellular] | several | - | SLC16A1 | -
MAR06050_EXP_6 | (R)-3-hydroxybutanoate [cytosol] + L-lactate [extracellular] -> (R)-3-hydroxybutanoate [extracellular] + L-lactate [cytosol] | several | - | SLC16A4 | -
MAR06050_REV_EXP_6: (reversible) | (R)-3-hydroxybutanoate [extracellular] + L-lactate [cytosol] -> (R)-3-hydroxybutanoate [cytosol] + L-lactate [extracellular] | several | - | SLC16A4 | -
MAR06050_EXP_7 | (R)-3-hydroxybutanoate [cytosol] + L-lactate [extracellular] -> (R)-3-hydroxybutanoate [extracellular] + L-lactate [cytosol] | several | - | SLC16A5 | -
MAR06050_REV_EXP_7: (reversible) | (R)-3-hydroxybutanoate [extracellular] + L-lactate [cytosol] -> (R)-3-hydroxybutanoate [cytosol] + L-lactate [extracellular] | several | - | SLC16A5 | -
MAR06052_EXP_1 | (R)-3-hydroxybutanoate [cytosol] + butyrate [extracellular] -> (R)-3-hydroxybutanoate [extracellular] + butyrate [cytosol] | several | - | SLC16A8 | -
MAR06052_REV_EXP_1: (reversible) | (R)-3-hydroxybutanoate [extracellular] + butyrate [cytosol] -> (R)-3-hydroxybutanoate [cytosol] + butyrate [extracellular] | several | - | SLC16A8 | -
MAR06052_EXP_2 | (R)-3-hydroxybutanoate [cytosol] + butyrate [extracellular] -> (R)-3-hydroxybutanoate [extracellular] + butyrate [cytosol] | several | - | SLC16A6 | -
MAR06052_REV_EXP_2: (reversible) | (R)-3-hydroxybutanoate [extracellular] + butyrate [cytosol] -> (R)-3-hydroxybutanoate [cytosol] + butyrate [extracellular] | several | - | SLC16A6 | -
MAR06052_EXP_3 | (R)-3-hydroxybutanoate [cytosol] + butyrate [extracellular] -> (R)-3-hydroxybutanoate [extracellular] + butyrate [cytosol] | several | - | SLC16A7 | -
MAR06052_REV_EXP_3: (reversible) | (R)-3-hydroxybutanoate [extracellular] + butyrate [cytosol] -> (R)-3-hydroxybutanoate [cytosol] + butyrate [extracellular] | several | - | SLC16A7 | -
MAR06052_EXP_4 | (R)-3-hydroxybutanoate [cytosol] + butyrate [extracellular] -> (R)-3-hydroxybutanoate [extracellular] + butyrate [cytosol] | several | - | SLC16A3 | -
MAR06052_REV_EXP_4: (reversible) | (R)-3-hydroxybutanoate [extracellular] + butyrate [cytosol] -> (R)-3-hydroxybutanoate [cytosol] + butyrate [extracellular] | several | - | SLC16A3 | -
MAR06052_EXP_5 | (R)-3-hydroxybutanoate [cytosol] + butyrate [extracellular] -> (R)-3-hydroxybutanoate [extracellular] + butyrate [cytosol] | several | - | SLC16A1 | -
MAR06052_REV_EXP_5: (reversible) | (R)-3-hydroxybutanoate [extracellular] + butyrate [cytosol] -> (R)-3-hydroxybutanoate [cytosol] + butyrate [extracellular] | several | - | SLC16A1 | -
MAR06052_EXP_6 | (R)-3-hydroxybutanoate [cytosol] + butyrate [extracellular] -> (R)-3-hydroxybutanoate [extracellular] + butyrate [cytosol] | several | - | SLC16A4 | -
MAR06052_REV_EXP_6: (reversible) | (R)-3-hydroxybutanoate [extracellular] + butyrate [cytosol] -> (R)-3-hydroxybutanoate [cytosol] + butyrate [extracellular] | several | - | SLC16A4 | -
MAR06052_EXP_7 | (R)-3-hydroxybutanoate [cytosol] + butyrate [extracellular] -> (R)-3-hydroxybutanoate [extracellular] + butyrate [cytosol] | several | - | SLC16A5 | -
MAR06052_REV_EXP_7: (reversible) | (R)-3-hydroxybutanoate [extracellular] + butyrate [cytosol] -> (R)-3-hydroxybutanoate [cytosol] + butyrate [extracellular] | several | - | SLC16A5 | -
MAR06053_EXP_1 | (R)-3-hydroxybutanoate [cytosol] + retinoate [extracellular] -> (R)-3-hydroxybutanoate [extracellular] + retinoate [cytosol] | several | - | SLC16A8 | -
MAR06053_REV_EXP_1: (reversible) | (R)-3-hydroxybutanoate [extracellular] + retinoate [cytosol] -> (R)-3-hydroxybutanoate [cytosol] + retinoate [extracellular] | several | - | SLC16A8 | -
MAR06053_EXP_2 | (R)-3-hydroxybutanoate [cytosol] + retinoate [extracellular] -> (R)-3-hydroxybutanoate [extracellular] + retinoate [cytosol] | several | - | SLC16A6 | -
MAR06053_REV_EXP_2: (reversible) | (R)-3-hydroxybutanoate [extracellular] + retinoate [cytosol] -> (R)-3-hydroxybutanoate [cytosol] + retinoate [extracellular] | several | - | SLC16A6 | -
MAR06053_EXP_3 | (R)-3-hydroxybutanoate [cytosol] + retinoate [extracellular] -> (R)-3-hydroxybutanoate [extracellular] + retinoate [cytosol] | several | - | SLC16A7 | -
MAR06053_REV_EXP_3: (reversible) | (R)-3-hydroxybutanoate [extracellular] + retinoate [cytosol] -> (R)-3-hydroxybutanoate [cytosol] + retinoate [extracellular] | several | - | SLC16A7 | -
MAR06053_EXP_4 | (R)-3-hydroxybutanoate [cytosol] + retinoate [extracellular] -> (R)-3-hydroxybutanoate [extracellular] + retinoate [cytosol] | several | - | SLC16A3 | -
MAR06053_REV_EXP_4: (reversible) | (R)-3-hydroxybutanoate [extracellular] + retinoate [cytosol] -> (R)-3-hydroxybutanoate [cytosol] + retinoate [extracellular] | several | - | SLC16A3 | -
MAR06053_EXP_5 | (R)-3-hydroxybutanoate [cytosol] + retinoate [extracellular] -> (R)-3-hydroxybutanoate [extracellular] + retinoate [cytosol] | several | - | SLC16A1 | -
MAR06053_REV_EXP_5: (reversible) | (R)-3-hydroxybutanoate [extracellular] + retinoate [cytosol] -> (R)-3-hydroxybutanoate [cytosol] + retinoate [extracellular] | several | - | SLC16A1 | -
MAR06053_EXP_6 | (R)-3-hydroxybutanoate [cytosol] + retinoate [extracellular] -> (R)-3-hydroxybutanoate [extracellular] + retinoate [cytosol] | several | - | SLC16A4 | -
MAR06053_REV_EXP_6: (reversible) | (R)-3-hydroxybutanoate [extracellular] + retinoate [cytosol] -> (R)-3-hydroxybutanoate [cytosol] + retinoate [extracellular] | several | - | SLC16A4 | -
MAR06053_EXP_7 | (R)-3-hydroxybutanoate [cytosol] + retinoate [extracellular] -> (R)-3-hydroxybutanoate [extracellular] + retinoate [cytosol] | several | - | SLC16A5 | -
MAR06053_REV_EXP_7: (reversible) | (R)-3-hydroxybutanoate [extracellular] + retinoate [cytosol] -> (R)-3-hydroxybutanoate [cytosol] + retinoate [extracellular] | several | - | SLC16A5 | -
MAR06054_EXP_2 | (R)-3-hydroxybutanoate [cytosol] + 2-hydroxybutyrate [extracellular] -> (R)-3-hydroxybutanoate [extracellular] + 2-hydroxybutyrate [cytosol] | several | - | SLC16A6 | -
MAR06054_REV_EXP_1: (reversible) | (R)-3-hydroxybutanoate [extracellular] + 2-hydroxybutyrate [cytosol] -> (R)-3-hydroxybutanoate [cytosol] + 2-hydroxybutyrate [extracellular] | several | - | SLC16A8 | -
MAR06054_EXP_3 | (R)-3-hydroxybutanoate [cytosol] + 2-hydroxybutyrate [extracellular] -> (R)-3-hydroxybutanoate [extracellular] + 2-hydroxybutyrate [cytosol] | several | - | SLC16A7 | -
MAR06054_REV_EXP_2: (reversible) | (R)-3-hydroxybutanoate [extracellular] + 2-hydroxybutyrate [cytosol] -> (R)-3-hydroxybutanoate [cytosol] + 2-hydroxybutyrate [extracellular] | several | - | SLC16A6 | -
MAR06054_EXP_4 | (R)-3-hydroxybutanoate [cytosol] + 2-hydroxybutyrate [extracellular] -> (R)-3-hydroxybutanoate [extracellular] + 2-hydroxybutyrate [cytosol] | several | - | SLC16A3 | -
MAR06054_REV_EXP_3: (reversible) | (R)-3-hydroxybutanoate [extracellular] + 2-hydroxybutyrate [cytosol] -> (R)-3-hydroxybutanoate [cytosol] + 2-hydroxybutyrate [extracellular] | several | - | SLC16A7 | -
MAR06054_EXP_5 | (R)-3-hydroxybutanoate [cytosol] + 2-hydroxybutyrate [extracellular] -> (R)-3-hydroxybutanoate [extracellular] + 2-hydroxybutyrate [cytosol] | several | - | SLC16A1 | -
MAR06054_REV_EXP_4: (reversible) | (R)-3-hydroxybutanoate [extracellular] + 2-hydroxybutyrate [cytosol] -> (R)-3-hydroxybutanoate [cytosol] + 2-hydroxybutyrate [extracellular] | several | - | SLC16A3 | -
MAR06054_EXP_6 | (R)-3-hydroxybutanoate [cytosol] + 2-hydroxybutyrate [extracellular] -> (R)-3-hydroxybutanoate [extracellular] + 2-hydroxybutyrate [cytosol] | several | - | SLC16A4 | -
MAR06054_REV_EXP_5: (reversible) | (R)-3-hydroxybutanoate [extracellular] + 2-hydroxybutyrate [cytosol] -> (R)-3-hydroxybutanoate [cytosol] + 2-hydroxybutyrate [extracellular] | several | - | SLC16A1 | -
MAR06054_EXP_7 | (R)-3-hydroxybutanoate [cytosol] + 2-hydroxybutyrate [extracellular] -> (R)-3-hydroxybutanoate [extracellular] + 2-hydroxybutyrate [cytosol] | several | - | SLC16A5 | -
MAR06054_REV_EXP_6: (reversible) | (R)-3-hydroxybutanoate [extracellular] + 2-hydroxybutyrate [cytosol] -> (R)-3-hydroxybutanoate [cytosol] + 2-hydroxybutyrate [extracellular] | several | - | SLC16A4 | -
MAR08075 | 2-hydroxybutyrate [extracellular] + H+ [extracellular] -> 2-hydroxybutyrate [cytosol] + H+ [cytosol] | several | - | SLC16A7 or SLC16A3 or SLC16A1 | -
MAR06054_REV_EXP_7: (reversible) | (R)-3-hydroxybutanoate [extracellular] + 2-hydroxybutyrate [cytosol] -> (R)-3-hydroxybutanoate [cytosol] + 2-hydroxybutyrate [extracellular] | several | - | SLC16A5 | -
MAR06005_EXP_1 | acetoacetate [cytosol] + retinoate [extracellular] -> acetoacetate [extracellular] + retinoate [cytosol] | several | - | SLC16A8 | -
MAR04976 | acetoacetate [extracellular] + H+ [extracellular] -> acetoacetate [cytosol] + H+ [cytosol] | several | - | SLC16A8 or SLC16A6 or SLC16A7 or SLC16A3 or SLC16A1 or SLC16A4 or SLC16A5 | -
MAR00056: Acetoacetate Intracellular Transport Unknown Mechanism | acetoacetate [cytosol] <-> acetoacetate [peroxisome] | several | 2.3.1.16 | - | -
MAR04977 | acetoacetate [cytosol] + H+ [cytosol] -> acetoacetate [mitochondria] + H+ [mitochondria] | several | - | SLC16A1 | -
MAR05426_REV: (reversible) | acetoacetate [mitochondria] + pyruvate [cytosol] -> acetoacetate [cytosol] + pyruvate [mitochondria] | several | - | - | -
MAR05426 | acetoacetate [cytosol] + pyruvate [mitochondria] -> acetoacetate [mitochondria] + pyruvate [cytosol] | several | - | - | -
MAR04926 | H+ [cytosol] + pyruvate [cytosol] -> H+ [mitochondria] + pyruvate [mitochondria] | several | - | (MPC1 and MPC2) or (MPC2 and MPC1L) | -
MAR04930 | H+ [cytosol] + pyruvate [cytosol] -> H+ [peroxisome] + pyruvate [peroxisome] | several | - | SLC16A8 or SLC16A6 or SLC16A7 or SLC16A3 or SLC16A1 or SLC16A4 or SLC16A5 | -
MAR04930_REV: (reversible) | H+ [peroxisome] + pyruvate [peroxisome] -> H+ [cytosol] + pyruvate [cytosol] | several | - | SLC16A8 or SLC16A6 or SLC16A7 or SLC16A3 or SLC16A1 or SLC16A4 or SLC16A5 | -
MAR06000_REV_EXP_1: (reversible) | acetoacetate [extracellular] + pyruvate [cytosol] -> acetoacetate [cytosol] + pyruvate [extracellular] | several | - | SLC16A8 | -
MAR06000_EXP_1 | acetoacetate [cytosol] + pyruvate [extracellular] -> acetoacetate [extracellular] + pyruvate [cytosol] | several | - | SLC16A8 | -
MAR06000_REV_EXP_2: (reversible) | acetoacetate [extracellular] + pyruvate [cytosol] -> acetoacetate [cytosol] + pyruvate [extracellular] | several | - | SLC16A6 | -
MAR06000_EXP_2 | acetoacetate [cytosol] + pyruvate [extracellular] -> acetoacetate [extracellular] + pyruvate [cytosol] | several | - | SLC16A6 | -
MAR06000_REV_EXP_3: (reversible) | acetoacetate [extracellular] + pyruvate [cytosol] -> acetoacetate [cytosol] + pyruvate [extracellular] | several | - | SLC16A7 | -
MAR06000_EXP_3 | acetoacetate [cytosol] + pyruvate [extracellular] -> acetoacetate [extracellular] + pyruvate [cytosol] | several | - | SLC16A7 | -
MAR06000_REV_EXP_4: (reversible) | acetoacetate [extracellular] + pyruvate [cytosol] -> acetoacetate [cytosol] + pyruvate [extracellular] | several | - | SLC16A3 | -
MAR06000_EXP_4 | acetoacetate [cytosol] + pyruvate [extracellular] -> acetoacetate [extracellular] + pyruvate [cytosol] | several | - | SLC16A3 | -
MAR06000_REV_EXP_5: (reversible) | acetoacetate [extracellular] + pyruvate [cytosol] -> acetoacetate [cytosol] + pyruvate [extracellular] | several | - | SLC16A1 | -
MAR06000_EXP_5 | acetoacetate [cytosol] + pyruvate [extracellular] -> acetoacetate [extracellular] + pyruvate [cytosol] | several | - | SLC16A1 | -
MAR06000_REV_EXP_6: (reversible) | acetoacetate [extracellular] + pyruvate [cytosol] -> acetoacetate [cytosol] + pyruvate [extracellular] | several | - | SLC16A4 | -
MAR06000_EXP_6 | acetoacetate [cytosol] + pyruvate [extracellular] -> acetoacetate [extracellular] + pyruvate [cytosol] | several | - | SLC16A4 | -
MAR06000_REV_EXP_7: (reversible) | acetoacetate [extracellular] + pyruvate [cytosol] -> acetoacetate [cytosol] + pyruvate [extracellular] | several | - | SLC16A5 | -
MAR06000_EXP_7 | acetoacetate [cytosol] + pyruvate [extracellular] -> acetoacetate [extracellular] + pyruvate [cytosol] | several | - | SLC16A5 | -
MAR06002_REV_EXP_1: (reversible) | acetoacetate [extracellular] + formate [cytosol] -> acetoacetate [cytosol] + formate [extracellular] | several | - | SLC16A8 | -
MAR06001_REV_EXP_6: (reversible) | acetate [extracellular] + acetoacetate [cytosol] -> acetate [cytosol] + acetoacetate [extracellular] | several | - | SLC16A4 | -
MAR06015_EXP_1 | acetate [cytosol] + pyruvate [extracellular] -> acetate [extracellular] + pyruvate [cytosol] | several | - | SLC16A8 | -
MAR06001_REV_EXP_7: (reversible) | acetate [extracellular] + acetoacetate [cytosol] -> acetate [cytosol] + acetoacetate [extracellular] | several | - | SLC16A5 | -
MAR06015_EXP_2 | acetate [cytosol] + pyruvate [extracellular] -> acetate [extracellular] + pyruvate [cytosol] | several | - | SLC16A6 | -
MAR06015_REV_EXP_1: (reversible) | acetate [extracellular] + pyruvate [cytosol] -> acetate [cytosol] + pyruvate [extracellular] | several | - | SLC16A8 | -
MAR06015_EXP_3 | acetate [cytosol] + pyruvate [extracellular] -> acetate [extracellular] + pyruvate [cytosol] | several | - | SLC16A7 | -
MAR06015_REV_EXP_2: (reversible) | acetate [extracellular] + pyruvate [cytosol] -> acetate [cytosol] + pyruvate [extracellular] | several | - | SLC16A6 | -
MAR06015_EXP_4 | acetate [cytosol] + pyruvate [extracellular] -> acetate [extracellular] + pyruvate [cytosol] | several | - | SLC16A3 | -
MAR06015_REV_EXP_3: (reversible) | acetate [extracellular] + pyruvate [cytosol] -> acetate [cytosol] + pyruvate [extracellular] | several | - | SLC16A7 | -
MAR06015_EXP_5 | acetate [cytosol] + pyruvate [extracellular] -> acetate [extracellular] + pyruvate [cytosol] | several | - | SLC16A1 | -
MAR06015_REV_EXP_4: (reversible) | acetate [extracellular] + pyruvate [cytosol] -> acetate [cytosol] + pyruvate [extracellular] | several | - | SLC16A3 | -
MAR06015_EXP_6 | acetate [cytosol] + pyruvate [extracellular] -> acetate [extracellular] + pyruvate [cytosol] | several | - | SLC16A4 | -
MAR06015_REV_EXP_5: (reversible) | acetate [extracellular] + pyruvate [cytosol] -> acetate [cytosol] + pyruvate [extracellular] | several | - | SLC16A1 | -
MAR06015_EXP_7 | acetate [cytosol] + pyruvate [extracellular] -> acetate [extracellular] + pyruvate [cytosol] | several | - | SLC16A5 | -
MAR06015_REV_EXP_6: (reversible) | acetate [extracellular] + pyruvate [cytosol] -> acetate [cytosol] + pyruvate [extracellular] | several | - | SLC16A4 | -
MAR06022_REV_EXP_1: (reversible) | acetate [cytosol] + AKG [extracellular] -> acetate [extracellular] + AKG [cytosol] | several | - | SLC16A8 | -
MAR06015_REV_EXP_7: (reversible) | acetate [extracellular] + pyruvate [cytosol] -> acetate [cytosol] + pyruvate [extracellular] | several | - | SLC16A5 | -
MAR06022_REV_EXP_2: (reversible) | acetate [cytosol] + AKG [extracellular] -> acetate [extracellular] + AKG [cytosol] | several | - | SLC16A6 | -
MAR06022_EXP_2 | acetate [extracellular] + AKG [cytosol] -> acetate [cytosol] + AKG [extracellular] | several | - | SLC16A6 | -
MAR06022_REV_EXP_3: (reversible) | acetate [cytosol] + AKG [extracellular] -> acetate [extracellular] + AKG [cytosol] | several | - | SLC16A7 | -
MAR06022_EXP_3 | acetate [extracellular] + AKG [cytosol] -> acetate [cytosol] + AKG [extracellular] | several | - | SLC16A7 | -
MAR06022_REV_EXP_4: (reversible) | acetate [cytosol] + AKG [extracellular] -> acetate [extracellular] + AKG [cytosol] | several | - | SLC16A3 | -
MAR06022_EXP_4 | acetate [extracellular] + AKG [cytosol] -> acetate [cytosol] + AKG [extracellular] | several | - | SLC16A3 | -
MAR06022_REV_EXP_5: (reversible) | acetate [cytosol] + AKG [extracellular] -> acetate [extracellular] + AKG [cytosol] | several | - | SLC16A1 | -
MAR06022_EXP_5 | acetate [extracellular] + AKG [cytosol] -> acetate [cytosol] + AKG [extracellular] | several | - | SLC16A1 | -